378_genome (pavan-kumar-s/community_modelling): hydrogen sulfide biosynthesis II (mammalian)
Organism: an organism or community that the file does not name
3 reactions and 3 genes.

1. L-homocysteine hydrogen-sulfide-lyase (deaminating; 2-oxobutanoate-forming) (rxn00949_c0), EC 4.4.1.2
   H2O + Homocysteine => H+ + NH3 + 2-Oxobutyrate + H2S  (cytosol)
   Genes: NODE_2_184841_186058 or NODE_3_247856_249106

2. L-homocysteine hydrogen-sulfide-lyase (rxn14246_c0), EC 4.4.1.2
   Homocysteine <=> H+ + H2S + 2-Aminobut-2-enoate  (cytosol)
   Genes: NODE_2_184841_186058 or NODE_3_247856_249106

3. 2-Aminobut-2-enoate aminohydrolase (spontaneous) (rxn14167_c0), EC 4.4.1.2
   H2O + 2-Aminobut-2-enoate => NH3 + 2-Oxobutyrate  (cytosol)
   Genes: NODE_2_184841_186058 or NODE_3_247832_249103